neolacto-series glycosphingolipids biosynthesis in an organism or community that the file does not name
Subsystem of metaCycRxns (SysBioChalmers/RAVEN), a genome-scale metabolic model of an organism or community that the file does not name. It holds 12 reactions.

- UDP-glucose + Ceramide => Glucocerebroside + H+ + UDP. UDPglucose:N-acylsphingosine D-glucosyltransferase (EC 2.4.1.80), no gene assigned.
- UDP-D-galactopyranose + Glucocerebroside => Lactosyl-Ceramides + H+ + UDP. 1-4 galactosyltransferase (EC 2.4.1.274), no gene assigned. PMID 1551920, 3099851, 9593693.
- Lactosyl-Ceramides + UDP-N-acetylglucosamine => Ceramidetrihexoside + H+ + UDP. LA2 synthase (EC 2.4.1.206), no gene assigned.
- Ceramidetrihexoside + UDP-D-galactopyranose => D-Galactosyl-1,4-N-acetyl-beta-D-glucosaminyl-1,3-beta-D-galactosyl- 1,4-beta-D-glucosylceramide + H+ + UDP. lactotriosylceramide beta-1,4-galactosyltransferase (EC 2.4.1.275), no gene assigned. PMID 9792633.
- CMP-N-acetylneuraminate + D-Galactosyl-1,4-N-acetyl-beta-D-glucosaminyl-1,3-beta-D-galactosyl- 1,4-beta-D-glucosylceramide => ACETYLNEURAMINYL-23-BETA-D-GALACTOSYL-ET + CMP + H+. CMP-N-acetylneuraminate:beta-D-galactosyl-(1->4)-N-acetyl-beta-D-glucosaminyl-(1->3)-beta-D-galactosyl-(1->4)-D-glucosyl(1<->1)ceramide alpha-(2->3)-sialyltransferase (EC 2.4.99.6), no gene assigned.
- CMP-N-acetylneuraminate + D-Galactosyl-1,4-N-acetyl-beta-D-glucosaminyl-1,3-beta-D-galactosyl- 1,4-beta-D-glucosylceramide => CMP + Ganglioside-6-LM1 + H+. RXN-18313 (EC 2.4.99.1), no gene assigned.
- D-Galactosyl-1,4-N-acetyl-beta-D-glucosaminyl-1,3-beta-D-galactosyl- 1,4-beta-D-glucosylceramide + UDP-N-acetylglucosamine => (2S,3R,4E)-2-acylamino-3-hydroxyoctadec-4-en-1-yl 2-acetamido-2-deoxy-alpha-D-glucoopyranosyl-(1->3)-beta-D-galactopyranosyl-(1->4)-2-acetamido-2-deoxy-beta-D-glucopyranosyl-(1->3)-beta-D-galactopyranosyl-(1->4)-beta-D-glucopyranoside + H+ + UDP. UDP-N-acetyl-D-glucosamine:beta-D-galactosyl-(1->4)-N-acetyl-beta-D-glucosaminyl-(1->3)-beta-D-galactosyl-(1->4)-beta-D-glucosyl-(1&harr,1)-ceramide 3-beta-N-acetylglucosaminyltransferase (EC 2.4.1.149), no gene assigned.
- UDP-D-galactopyranose + (2S,3R,4E)-2-acylamino-3-hydroxyoctadec-4-en-1-yl 2-acetamido-2-deoxy-alpha-D-glucoopyranosyl-(1->3)-beta-D-galactopyranosyl-(1->4)-2-acetamido-2-deoxy-beta-D-glucopyranosyl-(1->3)-beta-D-galactopyranosyl-(1->4)-beta-D-glucopyranoside => (Gal)3 (Glc)1 (GlcNAc)2 (Cer)1 + H+ + UDP. RXN-18306 (EC 2.4.1.275), no gene assigned. PMID 9792633.
- CMP-N-acetylneuraminate + (Gal)3 (Glc)1 (GlcNAc)2 (Cer)1 => CMP + H+ + Sialyl-23-neolactohexaosylceramides. RXN-18312 (EC 2.4.99.6), no gene assigned.
- (Gal)3 (Glc)1 (GlcNAc)2 (Cer)1 + UDP-N-acetylglucosamine => Neolactoheptaosylceramides + H+ + UDP. RXN-18307 (EC 2.4.1.149), no gene assigned.
- UDP-D-galactopyranose + Neolactoheptaosylceramides => Neolactooctaosylceramides + H+ + UDP. RXN-18308 (EC 2.4.1.275), no gene assigned. PMID 9792633.
- CMP-N-acetylneuraminate + Neolactooctaosylceramides => CMP + Neu-23-neolactoheptaosylceramides + H+. RXN-18311 (EC 2.4.99.6), no gene assigned.